ATP biosynthesis in an organism or community that the file does not name
Subsystem of NM10 (wtscott31/megasphaera-mjr8396c-gem), a genome-scale metabolic model of an organism or community that the file does not name. It holds 3 reactions and 5 genes.

- H2O + ATP → H+ + ADP + Phosphate in the cytosol. ATP phosphohydrolase (protein-secreting) (EC 7.1.2.2), encoded by APHY01000028_1_17 or APHY01000035_1_20 or APHY01000036_1_18 or APHY01000076_1_5 or APHY01000083_1_9.
- ADP [cytosol] + Phosphate [cytosol] + 4 H+ [extracellular space] → 3 H+ [cytosol] + H2O [cytosol] + ATP [cytosol]. F(1)-ATPase (EC 7.1.2.2), encoded by APHY01000028_1_17.
- 2 H+ [cytosol] + H2O [cytosol] + ATP [cytosol] → ADP [cytosol] + Phosphate [cytosol] + 3 H+ [extracellular space]. ATP synthase (three protons for one ATP) (EC 7.1.2.2), encoded by APHY01000028_1_17.